AGORA2 Lactobacillus gasseri K7: Fructose and mannose metabolism
Organism: Lactobacillus gasseri K7
17 reactions and 29 genes.
Reactions are grouped by the subsystem they have in other AGORA2 strains.

1. ATP:D-allose 6-phosphotransferase (A6PT)
   D-Allose + ATP <-> ADP + D-Allose 6-phosphate + H+  (cytoplasm)
   Genes: WP_035425500.1 or WP_035423136.1

2. Fucokinase (FK), EC 2.7.1.52
   ATP + L-fucose -> ADP + L-Fucose 1-phosphate + H+  (cytoplasm)
   Genes: LK7_RS01290 or LK7_RS01360 or LK7_RS07115 or WP_003649958.1 or WP_020806618.1

3. Hexokinase (D-Mannose:ATP) (HEX4), EC 2.7.1.1, 2.7.1.7
   ATP + D-Mannose -> ADP + H+ + D-Mannose 6-phosphate  (cytoplasm)

4. Mannose-6-Phosphate Isomerase (MAN6PI), EC 5.3.1.8
   D-Mannose 6-phosphate <-> D-Fructose 6-phosphate  (cytoplasm)
   Genes: WP_020807195.1 or LK7_RS08115

5. ADP:D-fructose-6-phosphate 1-phosphotransferase (ADP1P)
   ADP + D-Fructose 6-phosphate <-> AMP + D-Fructose 1,6-bisphosphate + H+  (cytoplasm)
   Genes: WP_020806813.1 or LK7_RS03410

6. ITP:D-fructose-6-phosphate 1-phosphotransferase (ITPF6PT)
   D-Fructose 6-phosphate + ITP(3-) <-> D-Fructose 1,6-bisphosphate + H+ + IDP(3-)  (cytoplasm)
   Genes: WP_020807476.1 or LK7_RS00305 or LK7_RS00310

7. D-Fructose-6-phosphate D-erythrose-4-phosphate-lyase (F6PE4PL), EC 4.1.2.22
   D-Fructose 6-phosphate + phosphate -> Acetyl phosphate + D-Erythrose 4-phosphate + H2O  (cytoplasm)
   Genes: LK7_RS03440

8. UTP:D-Fructose-6-Phosphate 1-Phosphotransferase (r0191)
   D-Fructose 6-phosphate + UTP -> D-Fructose 1,6-bisphosphate + H+ + UDP  (cytoplasm)
   Genes: LK7_RS00305 or WP_020807476.1 or LK7_RS00310

9. Alpha-galactosidase (EC 3.2.1.22) (MANA4)
   H2O + mannotriose (beta-1,4) <-> D-Galactose + Melibiose  (cytoplasm)
   Genes: LK7_RS09865 or LK7_RS09860 or LK7_RS01830 or WP_020807238.1

10. Rhamnulose-1-phosphate aldolase (RMPA), EC 4.1.2.19
   L-Rhamnulose 1-phosphate <-> Dihydroxyacetone phosphate + (S)-lactaldehyde  (cytoplasm)
   Genes: LK7_RS03440

11. D-Fructose 1-Phosphate D-Glyceraldehyde-3-Phosphate-Lyase (FBA2), EC 4.1.2.13
   D-Fructose 1-phosphate <-> Dihydroxyacetone phosphate + D-Glyceraldehyde  (cytoplasm)
   Genes: LK7_RS02870

12. Triokinase (TRIOK), EC 2.7.1.28
   ATP + D-Glyceraldehyde -> ADP + Glyceraldehyde 3-phosphate + H+  (cytoplasm)
   Genes: WP_024273015.1 or LK7_RS02290

13. salicylaldehyde:NAD+ oxidoreductase (SCALDOR)
   H2O + NAD+ + Salicylaldehyde <-> 2 H+ + NADH + Salicylic acid, o-Hydroxybenzoic acid  (cytoplasm)
   Genes: LK7_RS05195 or WP_020807893.1

14. xylose isomerase (XYLI2), EC 5.3.1.5
   D-glucose <-> D-Fructose  (cytoplasm)
   Genes: LK7_RS08085 or WP_020807191.1

15. Hexokinase (D-Fructose:ATP) (HEX7), EC 2.7.1.1, 2.7.1.4
   ATP + D-Fructose -> ADP + D-Fructose 6-phosphate + H+  (cytoplasm)
   Genes: LpgJCM5343_RS00070 or LK7_RS00620

16. Ketohexokinase (KHK), EC 2.7.1.3
   ATP + D-Fructose -> ADP + D-Fructose 1-phosphate + H+  (cytoplasm)
   Genes: LK7_RS06845

17. UTP:D-Tagatose 6-phosphate 1-phosphotransferase (r0612)
   D-Tagatose 6-phosphate + UTP <-> H+ + D-Tagatose 1,6-biphosphate + UDP  (cytoplasm)
   Genes: LK7_RS00305 or WP_020807476.1 or LK7_RS00310